2702.167 (emmamglass/bacterialvaginosis_interactions): Valine, leucine and isoleucine biosynthesis
Organism: Gardnerella vaginalis
3 reactions and 3 genes.
The model file names no subsystems; reactions are grouped by the subsystem or pathway that their identifiers have in BiGG, VMH, KEGG or MetaCyc, so a group may be only a fragment of its pathway.
Identifiers like gvh:HMPREF9231_0674 are KEGG genes, often of other species, which seem to stand in for this genome's matching genes.

1. Acetolactate Synthase (rxn27667_c), EC 2.2.1.6
   Pyruvate + H+ + 2-Oxobutyrate <=> CO2 + 2-Aceto-2-hydroxybutanoate  (cytosol)
   Genes: gvh:HMPREF9231_0674

2. (S)-2-acetolactate pyruvate-lyase (carboxylating) (rxn30334_c), EC 2.2.1.6, 4.1.3.18
   2 Pyruvate + H+ => CO2 + (2S)-2-hydroxy-2-methyl-3-oxobutanoate  (cytosol)
   Genes: gvh:HMPREF9231_0674

3. Valine--Pyruvate Aminotransferase (rxn29946_c), EC 2.6.1.66
   Pyruvate + L-Valine <=> L-Alanine + 3-Methyl-2-oxobutanoate  (cytosol)
   Genes: gvg:HMPREF0421_20226 or gvg:HMPREF0421_20798